One subsystem of filtered-Reactions.tbl (DriesClose/Validation-PaRMMoSaHN), a genome-scale metabolic model of an organism or community that the file does not name: 4 reactions and 3 genes.

1. L-2-Aminoadipate-6-semialdehyde:NAD(P)+ 6-oxidoreductase, EC 1.2.1.31
   PPi + alpha-Aminoadipoyl-C6-AMP -> ATP + L-2-Aminoadipate  (cytosol)
   Genes: OCPOBL_06040
   KEGG R03098; MetaNetX MNXR107947

2. L-2-Aminoadipate:2-oxoglutarate aminotransferase, EC 2.6.1.39
   2-Oxoglutarate + L-2-Aminoadipate <-> L-Glutamate + 2-Oxoadipate  (cytosol)
   Genes: OCPOBL_06620 or OCPOBL_06625
   KEGG R01939; MetaNetX MNXR95160

3. L-2-Aminoadipate-6-semialdehyde:NAD+ 6-oxidoreductase, EC 1.2.1.31
   H2O + NAD + 2-Aminoadipate 6-semialdehyde <-> 2 H+ + NADH + L-2-Aminoadipate  (cytosol)
   Genes: OCPOBL_06040
   KEGG R03102; MetaNetX MNXR95158

4. L-2-Aminoadipate-6-semialdehyde:NADP+ 6-oxidoreductase, EC 1.2.1.31
   H2O + NADP + 2-Aminoadipate 6-semialdehyde <-> 2 H+ + NADPH + L-2-Aminoadipate  (cytosol)
   Genes: OCPOBL_06040
   KEGG R03103; MetaNetX MNXR107948

Subsystem: L-lysine degradation II (L-pipecolate pathway)